Ascorbate and aldarate metabolism in Salmonella enterica subsp enterica serovar Virchow str SL491
Subsystem of AGORA2 Salmonella enterica subsp enterica serovar Virchow str SL491, a genome-scale metabolic model of Salmonella enterica subsp enterica serovar Virchow str SL491, version 2.01. It holds 8 reactions and 13 genes.

1. 2-Dehydro-3-deoxy-L-arabinonate hydro-lyase (2DDPENTHL), EC 4.2.1.43
   2-Dehydro-3-deoxy-L-pentonate → 2,5-Dioxopentanoate + H2O  (cytosol)
   Genes: WP_000048165.1 or SEV_RS13900

2. L-ascorbate 6-phosphate lactonase (ASCBPL), EC 3.1.1.-
   L-ascorbate-6-phosphate + H2O → 3-keto-L-gulonate-6-phosphate + H+  (cytosol)
   Genes: SEV_RS02460

3. galactarate dehydratase (GALCTD), EC 4.2.1.42
   D-Galactarate → 5-Dehydro-4-deoxy-D-glucarate + H2O  (cytosol)
   Genes: (WP_000739136.1 or SEV_RS08275) or (SEV_RS04720 or WP_000822143.1)

4. 5-dehydro-4-deoxyglucarate aldolase (GLCRAL), EC 4.1.2.20
   5-Dehydro-4-deoxy-D-glucarate → 2-Hydroxy-3-oxopropanoate + Pyruvate  (cytosol)
   Genes: SEV_RS08280

5. 2-dehydro-3-deoxyglucarate aldolase (EC 4.1.2.20) (2DH3DGLCA)
   2-Hydroxy-3-oxopropanoate + Pyruvate ⇌ 2-Dehydro-3-deoxy-D-glucarate  (cytosol)
   Genes: SEV_RS08280

6. glucarate dehydratase (GLCRD), EC 4.2.1.40
   D-glucarate(2-) → 5-Dehydro-4-deoxy-D-glucarate + H2O  (cytosol)
   Genes: (WP_000107113.1 or WP_071588239.1 or SEV_RS09825) or WP_000282953.1

7. D-glucarate hydro-lyase (GLCRHL), EC 4.2.1.40
   D-glucarate(2-) → 2-Dehydro-3-deoxy-D-glucarate + H2O  (cytosol)
   Genes: (SEV_RS09825 or WP_000107113.1 or WP_071588239.1) or WP_000282953.1

8. L-Gulono-1,4-lactone lactonohydrolase (LGCN14LACH)
   L-gulono-1,4-lactone + H2O ⇌ L-gulonate + H+  (cytosol)
   Genes: WP_000560527.1

Genes: WP_000048165.1, SEV_RS13900, SEV_RS08280, SEV_RS02460, WP_000739136.1, SEV_RS08275, SEV_RS04720, WP_000822143.1, WP_000107113.1, WP_071588239.1, SEV_RS09825, WP_000282953.1, WP_000560527.1